# Fatty acid metabolism - Macaca mulatta (rhesus monkey) (part 1 of 2)
KEGG pathway mcc01212
Organism: Macaca mulatta (rhesus monkey) (Eukaryotes > Animals > Mammals > Primates)
Projected from a reference pathway through KEGG orthologs, so not all of it need apply to this organism.
Class: Pathway map

[Fatty acid biosynthesis, elongation (module M00083, complete in this genome)]
1. Acetyl-[acyl-carrier protein] + Malonyl-[acyl-carrier protein] => Acetoacetyl-[acp]. Acetyl-[acyl-carrier protein] + Malonyl-[acyl-carrier protein] <=> Acetoacetyl-[acp] + CO2 + Acyl-carrier protein (R04355, EC 2.3.1.179, 2.3.1.85). Catalysed by fatty acid synthase, animal type: FASN (715708); 3-oxoacyl-[acyl-carrier-protein] synthase II: OXSM (703382).
2. Acetoacetyl-[acp] => (3R)-3-Hydroxybutanoyl-[acyl-carrier protein]. (3R)-3-Hydroxybutanoyl-[acyl-carrier protein] + NADP+ <=> Acetoacetyl-[acp] + NADPH + H+ (R04533, EC 2.3.1.85, 1.1.1.-). Catalysed by fatty acid synthase, animal type: FASN; carbonyl reductase 4 / 3-oxoacyl-[acyl-carrier protein] reductase beta subunit: CBR4 (693949).
3. (3R)-3-Hydroxybutanoyl-[acyl-carrier protein] => But-2-enoyl-[acyl-carrier protein]. (3R)-3-Hydroxybutanoyl-[acyl-carrier protein] <=> But-2-enoyl-[acyl-carrier protein] + H2O (R04428, EC 2.3.1.85). Catalysed by fatty acid synthase, animal type: FASN.
4. But-2-enoyl-[acyl-carrier protein] => Butyryl-[acp]. Butyryl-[acp] + NADP+ <=> But-2-enoyl-[acyl-carrier protein] + NADPH + H+ (R04430, EC 2.3.1.85, 1.3.1.-). Catalysed by fatty acid synthase, animal type: FASN; mitochondrial enoyl-[acyl-carrier protein] reductase / trans-2-enoyl-CoA reductase: MECR (717425).
5. Butyryl-[acp] + Malonyl-[acyl-carrier protein] => 3-Oxohexanoyl-[acp]. Butyryl-[acp] + Malonyl-[acyl-carrier protein] <=> 3-Oxohexanoyl-[acp] + CO2 + Acyl-carrier protein (R04952, EC 2.3.1.179, 2.3.1.85). Catalysed by fatty acid synthase, animal type: FASN; 3-oxoacyl-[acyl-carrier-protein] synthase II: OXSM.
6. 3-Oxohexanoyl-[acp] => (3R)-3-Hydroxyhexanoyl-[acyl-carrier protein]. (3R)-3-Hydroxyhexanoyl-[acyl-carrier protein] + NADP+ <=> 3-Oxohexanoyl-[acp] + NADPH + H+ (R04953, EC 2.3.1.85, 1.1.1.-). Catalysed by fatty acid synthase, animal type: FASN; carbonyl reductase 4 / 3-oxoacyl-[acyl-carrier protein] reductase beta subunit: CBR4.
7. (3R)-3-Hydroxyhexanoyl-[acyl-carrier protein] => trans-Hex-2-enoyl-[acp]. (3R)-3-Hydroxyhexanoyl-[acyl-carrier protein] <=> trans-Hex-2-enoyl-[acp] + H2O (R04954, EC 2.3.1.85). Catalysed by fatty acid synthase, animal type: FASN.
8. trans-Hex-2-enoyl-[acp] => Hexanoyl-[acp]. Hexanoyl-[acp] + NADP+ <=> trans-Hex-2-enoyl-[acp] + NADPH + H+ (R04956, EC 2.3.1.85, 1.3.1.-). Catalysed by fatty acid synthase, animal type: FASN; mitochondrial enoyl-[acyl-carrier protein] reductase / trans-2-enoyl-CoA reductase: MECR.
9. Hexanoyl-[acp] + Malonyl-[acyl-carrier protein] => 3-Oxooctanoyl-[acp]. Hexanoyl-[acp] + Malonyl-[acyl-carrier protein] <=> 3-Oxooctanoyl-[acp] + CO2 + Acyl-carrier protein (R04957, EC 2.3.1.179, 2.3.1.85). Catalysed by fatty acid synthase, animal type: FASN; 3-oxoacyl-[acyl-carrier-protein] synthase II: OXSM.
10. 3-Oxooctanoyl-[acp] => (3R)-3-Hydroxyoctanoyl-[acyl-carrier protein]. (3R)-3-Hydroxyoctanoyl-[acyl-carrier protein] + NADP+ <=> 3-Oxooctanoyl-[acp] + NADPH + H+ (R04536, EC 2.3.1.85, 1.1.1.-). Catalysed by fatty acid synthase, animal type: FASN; carbonyl reductase 4 / 3-oxoacyl-[acyl-carrier protein] reductase beta subunit: CBR4.
11. (3R)-3-Hydroxyoctanoyl-[acyl-carrier protein] => trans-Oct-2-enoyl-[acp]. (3R)-3-Hydroxyoctanoyl-[acyl-carrier protein] <=> trans-Oct-2-enoyl-[acp] + H2O (R04537, EC 2.3.1.85). Catalysed by fatty acid synthase, animal type: FASN.
12. trans-Oct-2-enoyl-[acp] => Octanoyl-[acp]. Octanoyl-[acp] + NADP+ <=> trans-Oct-2-enoyl-[acp] + NADPH + H+ (R04959, EC 2.3.1.85, 1.3.1.-). Catalysed by fatty acid synthase, animal type: FASN; mitochondrial enoyl-[acyl-carrier protein] reductase / trans-2-enoyl-CoA reductase: MECR.
13. Octanoyl-[acp] + Malonyl-[acyl-carrier protein] => 3-Oxodecanoyl-[acp]. Octanoyl-[acp] + Malonyl-[acyl-carrier protein] <=> 3-Oxodecanoyl-[acp] + CO2 + Acyl-carrier protein (R04960, EC 2.3.1.179, 2.3.1.85). Catalysed by fatty acid synthase, animal type: FASN; 3-oxoacyl-[acyl-carrier-protein] synthase II: OXSM.
14. 3-Oxodecanoyl-[acp] => (3R)-3-Hydroxydecanoyl-[acyl-carrier protein]. (3R)-3-Hydroxydecanoyl-[acyl-carrier protein] + NADP+ <=> 3-Oxodecanoyl-[acp] + NADPH (R04534, EC 2.3.1.85, 1.1.1.-). Catalysed by fatty acid synthase, animal type: FASN; carbonyl reductase 4 / 3-oxoacyl-[acyl-carrier protein] reductase beta subunit: CBR4.
15. (3R)-3-Hydroxydecanoyl-[acyl-carrier protein] => trans-Dec-2-enoyl-[acp]. (3R)-3-Hydroxydecanoyl-[acyl-carrier protein] <=> trans-Dec-2-enoyl-[acp] + H2O (R04535, EC 2.3.1.85). Catalysed by fatty acid synthase, animal type: FASN.
16. trans-Dec-2-enoyl-[acp] => Decanoyl-[acp]. Decanoyl-[acp] + NADP+ <=> trans-Dec-2-enoyl-[acp] + NADPH + H+ (R04962, EC 2.3.1.85, 1.3.1.-). Catalysed by fatty acid synthase, animal type: FASN; mitochondrial enoyl-[acyl-carrier protein] reductase / trans-2-enoyl-CoA reductase: MECR.
17. Decanoyl-[acp] + Malonyl-[acyl-carrier protein] => 3-Oxododecanoyl-[acp]. Decanoyl-[acp] + Malonyl-[acyl-carrier protein] <=> 3-Oxododecanoyl-[acp] + CO2 + Acyl-carrier protein (R04963, EC 2.3.1.179, 2.3.1.85). Catalysed by fatty acid synthase, animal type: FASN; 3-oxoacyl-[acyl-carrier-protein] synthase II: OXSM.
18. 3-Oxododecanoyl-[acp] => (3R)-3-Hydroxydodecanoyl-[acyl-carrier protein]. (3R)-3-Hydroxydodecanoyl-[acyl-carrier protein] + NADP+ <=> 3-Oxododecanoyl-[acp] + NADPH + H+ (R04964, EC 2.3.1.85, 1.1.1.-). Catalysed by fatty acid synthase, animal type: FASN; carbonyl reductase 4 / 3-oxoacyl-[acyl-carrier protein] reductase beta subunit: CBR4.
19. (3R)-3-Hydroxydodecanoyl-[acyl-carrier protein] => trans-Dodec-2-enoyl-[acp]. (3R)-3-Hydroxydodecanoyl-[acyl-carrier protein] <=> trans-Dodec-2-enoyl-[acp] + H2O (R04965, EC 2.3.1.85). Catalysed by fatty acid synthase, animal type: FASN.
20. trans-Dodec-2-enoyl-[acp] => Dodecanoyl-[acyl-carrier protein]. Dodecanoyl-[acyl-carrier protein] + NADP+ <=> trans-Dodec-2-enoyl-[acp] + NADPH + H+ (R04725, EC 2.3.1.85, 1.3.1.-). Catalysed by fatty acid synthase, animal type: FASN; mitochondrial enoyl-[acyl-carrier protein] reductase / trans-2-enoyl-CoA reductase: MECR.
21. Dodecanoyl-[acyl-carrier protein] + Malonyl-[acyl-carrier protein] => 3-Oxotetradecanoyl-[acp]. Dodecanoyl-[acyl-carrier protein] + Malonyl-[acyl-carrier protein] <=> 3-Oxotetradecanoyl-[acp] + CO2 + Acyl-carrier protein (R04726, EC 2.3.1.179, 2.3.1.85). Catalysed by fatty acid synthase, animal type: FASN; 3-oxoacyl-[acyl-carrier-protein] synthase II: OXSM.
22. 3-Oxotetradecanoyl-[acp] => (3R)-3-Hydroxytetradecanoyl-[acyl-carrier protein]. (3R)-3-Hydroxytetradecanoyl-[acyl-carrier protein] + NADP+ <=> 3-Oxotetradecanoyl-[acp] + NADPH + H+ (R04566, EC 2.3.1.85, 1.1.1.-). Catalysed by fatty acid synthase, animal type: FASN; carbonyl reductase 4 / 3-oxoacyl-[acyl-carrier protein] reductase beta subunit: CBR4.
23. (3R)-3-Hydroxytetradecanoyl-[acyl-carrier protein] => trans-Tetradec-2-enoyl-[acp]. (3R)-3-Hydroxytetradecanoyl-[acyl-carrier protein] <=> trans-Tetradec-2-enoyl-[acp] + H2O (R04568, EC 2.3.1.85). Catalysed by fatty acid synthase, animal type: FASN.
24. trans-Tetradec-2-enoyl-[acp] => Tetradecanoyl-[acp]. Tetradecanoyl-[acp] + NADP+ <=> trans-Tetradec-2-enoyl-[acp] + NADPH + H+ (R04967, EC 2.3.1.85, 1.3.1.-). Catalysed by fatty acid synthase, animal type: FASN; mitochondrial enoyl-[acyl-carrier protein] reductase / trans-2-enoyl-CoA reductase: MECR.
25. Tetradecanoyl-[acp] + Malonyl-[acyl-carrier protein] => 3-Oxohexadecanoyl-[acp]. Tetradecanoyl-[acp] + Malonyl-[acyl-carrier protein] <=> 3-Oxohexadecanoyl-[acp] + CO2 + Acyl-carrier protein (R04968, EC 2.3.1.179, 2.3.1.85). Catalysed by fatty acid synthase, animal type: FASN; 3-oxoacyl-[acyl-carrier-protein] synthase II: OXSM.
26. 3-Oxohexadecanoyl-[acp] => (3R)-3-Hydroxypalmitoyl-[acyl-carrier protein]. (3R)-3-Hydroxypalmitoyl-[acyl-carrier protein] + NADP+ <=> 3-Oxohexadecanoyl-[acp] + NADPH + H+ (R04543, EC 2.3.1.85, 1.1.1.-). Catalysed by fatty acid synthase, animal type: FASN; carbonyl reductase 4 / 3-oxoacyl-[acyl-carrier protein] reductase beta subunit: CBR4.
27. (3R)-3-Hydroxypalmitoyl-[acyl-carrier protein] => trans-Hexadec-2-enoyl-[acp]. (3R)-3-Hydroxypalmitoyl-[acyl-carrier protein] <=> trans-Hexadec-2-enoyl-[acp] + H2O (R04544, EC 2.3.1.85). Catalysed by fatty acid synthase, animal type: FASN.
28. trans-Hexadec-2-enoyl-[acp] => Hexadecanoyl-[acp]. Hexadecanoyl-[acp] + NADP+ <=> trans-Hexadec-2-enoyl-[acp] + NADPH + H+ (R04970, EC 2.3.1.85, 1.3.1.-). Catalysed by fatty acid synthase, animal type: FASN; mitochondrial enoyl-[acyl-carrier protein] reductase / trans-2-enoyl-CoA reductase: MECR.

[beta-Oxidation (module M00087, complete in this genome)]
1. Palmitoyl-CoA => trans-Hexadec-2-enoyl-CoA. Palmitoyl-CoA + FAD <=> trans-Hexadec-2-enoyl-CoA + FADH2 (R01279, EC 1.3.3.6, 1.3.8.7, 1.3.8.8, 1.3.8.9). Catalysed by acyl-CoA oxidase: ACOX1 (705197), ACOX3 (722634); acyl-CoA dehydrogenase: ACADM (705168); long-chain-acyl-CoA dehydrogenase: ACADL (711485); very long chain acyl-CoA dehydrogenase: ACADVL (714326).
2. trans-Hexadec-2-enoyl-CoA <=> (S)-3-Hydroxyhexadecanoyl-CoA. (S)-3-Hydroxyhexadecanoyl-CoA <=> trans-Hexadec-2-enoyl-CoA + H2O (R04738, EC 4.2.1.17). Catalysed by enoyl-CoA hydratase: ECHS1 (722723); enoyl-CoA hydratase / 3-hydroxyacyl-CoA dehydrogenase / 3,2-trans-enoyl-CoA isomerase: EHHADH (701193); enoyl-CoA hydratase / long-chain 3-hydroxyacyl-CoA dehydrogenase: HADHA (695975).
3. (S)-3-Hydroxyhexadecanoyl-CoA <=> 3-Oxopalmitoyl-CoA. (S)-3-Hydroxyhexadecanoyl-CoA + NAD+ <=> 3-Oxopalmitoyl-CoA + NADH + H+ (R04737, EC 1.1.1.211, 1.1.1.35). Catalysed by 3-hydroxyacyl-CoA dehydrogenase: HADH (696181); enoyl-CoA hydratase / 3-hydroxyacyl-CoA dehydrogenase / 3,2-trans-enoyl-CoA isomerase: EHHADH; enoyl-CoA hydratase / long-chain 3-hydroxyacyl-CoA dehydrogenase: HADHA.
4. 3-Oxopalmitoyl-CoA <=> Tetradecanoyl-CoA + Acetyl-CoA. Tetradecanoyl-CoA + Acetyl-CoA <=> CoA + 3-Oxopalmitoyl-CoA (R03991, EC 2.3.1.16). Catalysed by acetyl-CoA acyltransferase 2: ACAA2 (709350); acetyl-CoA acyltransferase: HADHB (698025); acetyl-CoA acyltransferase 1: ACAA1 (696743).
5. Tetradecanoyl-CoA => trans-Tetradec-2-enoyl-CoA. Tetradecanoyl-CoA + FAD <=> trans-Tetradec-2-enoyl-CoA + FADH2 (R03990, EC 1.3.3.6, 1.3.8.7, 1.3.8.8, 1.3.8.9). Catalysed by acyl-CoA oxidase: ACOX1, ACOX3; acyl-CoA dehydrogenase: ACADM; long-chain-acyl-CoA dehydrogenase: ACADL; very long chain acyl-CoA dehydrogenase: ACADVL.
6. trans-Tetradec-2-enoyl-CoA <=> (S)-3-Hydroxytetradecanoyl-CoA. (S)-3-Hydroxytetradecanoyl-CoA <=> trans-Tetradec-2-enoyl-CoA + H2O (R04740, EC 4.2.1.17). Catalysed by enoyl-CoA hydratase: ECHS1; enoyl-CoA hydratase / 3-hydroxyacyl-CoA dehydrogenase / 3,2-trans-enoyl-CoA isomerase: EHHADH; enoyl-CoA hydratase / long-chain 3-hydroxyacyl-CoA dehydrogenase: HADHA.
7. (S)-3-Hydroxytetradecanoyl-CoA <=> 3-Oxotetradecanoyl-CoA. (S)-3-Hydroxytetradecanoyl-CoA + NAD+ <=> 3-Oxotetradecanoyl-CoA + NADH (R04739, EC 1.1.1.211, 1.1.1.35). Catalysed by 3-hydroxyacyl-CoA dehydrogenase: HADH; enoyl-CoA hydratase / 3-hydroxyacyl-CoA dehydrogenase / 3,2-trans-enoyl-CoA isomerase: EHHADH; enoyl-CoA hydratase / long-chain 3-hydroxyacyl-CoA dehydrogenase: HADHA.
8. 3-Oxotetradecanoyl-CoA <=> Lauroyl-CoA + Acetyl-CoA. Lauroyl-CoA + Acetyl-CoA <=> CoA + 3-Oxotetradecanoyl-CoA (R03858, EC 2.3.1.16). Catalysed by acetyl-CoA acyltransferase 2: ACAA2; acetyl-CoA acyltransferase: HADHB; acetyl-CoA acyltransferase 1: ACAA1.
9. Lauroyl-CoA => 2-trans-Dodecenoyl-CoA. Lauroyl-CoA + FAD <=> 2-trans-Dodecenoyl-CoA + FADH2 (R03857, EC 1.3.3.6, 1.3.8.7, 1.3.8.8). Catalysed by acyl-CoA oxidase: ACOX1, ACOX3; acyl-CoA dehydrogenase: ACADM; long-chain-acyl-CoA dehydrogenase: ACADL.
10. 2-trans-Dodecenoyl-CoA <=> (S)-3-Hydroxydodecanoyl-CoA. (S)-3-Hydroxydodecanoyl-CoA <=> 2-trans-Dodecenoyl-CoA + H2O (R04170, EC 4.2.1.17). Catalysed by enoyl-CoA hydratase: ECHS1; enoyl-CoA hydratase / 3-hydroxyacyl-CoA dehydrogenase / 3,2-trans-enoyl-CoA isomerase: EHHADH; enoyl-CoA hydratase / long-chain 3-hydroxyacyl-CoA dehydrogenase: HADHA.
11. (S)-3-Hydroxydodecanoyl-CoA <=> 3-Oxododecanoyl-CoA. (S)-3-Hydroxydodecanoyl-CoA + NAD+ <=> 3-Oxododecanoyl-CoA + NADH + H+ (R04741, EC 1.1.1.211, 1.1.1.35). Catalysed by 3-hydroxyacyl-CoA dehydrogenase: HADH; enoyl-CoA hydratase / 3-hydroxyacyl-CoA dehydrogenase / 3,2-trans-enoyl-CoA isomerase: EHHADH; enoyl-CoA hydratase / long-chain 3-hydroxyacyl-CoA dehydrogenase: HADHA.
12. 3-Oxododecanoyl-CoA <=> Decanoyl-CoA + Acetyl-CoA. Decanoyl-CoA + Acetyl-CoA <=> CoA + 3-Oxododecanoyl-CoA (R04742, EC 2.3.1.16). Catalysed by acetyl-CoA acyltransferase 2: ACAA2; acetyl-CoA acyltransferase: HADHB; acetyl-CoA acyltransferase 1: ACAA1.
13. Decanoyl-CoA => trans-Dec-2-enoyl-CoA. Decanoyl-CoA + FAD <=> trans-Dec-2-enoyl-CoA + FADH2 (R04754, EC 1.3.3.6, 1.3.8.7, 1.3.8.8). Catalysed by acyl-CoA oxidase: ACOX1, ACOX3; acyl-CoA dehydrogenase: ACADM; long-chain-acyl-CoA dehydrogenase: ACADL.
14. trans-Dec-2-enoyl-CoA <=> (S)-Hydroxydecanoyl-CoA. (S)-Hydroxydecanoyl-CoA <=> trans-Dec-2-enoyl-CoA + H2O (R04744, EC 4.2.1.17). Catalysed by enoyl-CoA hydratase: ECHS1; enoyl-CoA hydratase / 3-hydroxyacyl-CoA dehydrogenase / 3,2-trans-enoyl-CoA isomerase: EHHADH; enoyl-CoA hydratase / long-chain 3-hydroxyacyl-CoA dehydrogenase: HADHA.
15. (S)-Hydroxydecanoyl-CoA <=> 3-Oxodecanoyl-CoA. (S)-Hydroxydecanoyl-CoA + NAD+ <=> 3-Oxodecanoyl-CoA + NADH + H+ (R04743, EC 1.1.1.211, 1.1.1.35). Catalysed by 3-hydroxyacyl-CoA dehydrogenase: HADH; enoyl-CoA hydratase / 3-hydroxyacyl-CoA dehydrogenase / 3,2-trans-enoyl-CoA isomerase: EHHADH; enoyl-CoA hydratase / long-chain 3-hydroxyacyl-CoA dehydrogenase: HADHA.
16. 3-Oxodecanoyl-CoA <=> Octanoyl-CoA + Acetyl-CoA. Octanoyl-CoA + Acetyl-CoA <=> CoA + 3-Oxodecanoyl-CoA (R03778, EC 2.3.1.16). Catalysed by acetyl-CoA acyltransferase 2: ACAA2; acetyl-CoA acyltransferase: HADHB; acetyl-CoA acyltransferase 1: ACAA1.
17. Octanoyl-CoA => trans-Oct-2-enoyl-CoA. Octanoyl-CoA + FAD <=> trans-Oct-2-enoyl-CoA + FADH2 (R03777, EC 1.3.3.6, 1.3.8.7, 1.3.8.8). Catalysed by acyl-CoA oxidase: ACOX1, ACOX3; acyl-CoA dehydrogenase: ACADM; long-chain-acyl-CoA dehydrogenase: ACADL.
18. trans-Oct-2-enoyl-CoA <=> (S)-3-Hydroxyoctanoyl-CoA. (S)-3-Hydroxyoctanoyl-CoA <=> trans-Oct-2-enoyl-CoA + H2O (R04746, EC 4.2.1.17). Catalysed by enoyl-CoA hydratase: ECHS1; enoyl-CoA hydratase / 3-hydroxyacyl-CoA dehydrogenase / 3,2-trans-enoyl-CoA isomerase: EHHADH; enoyl-CoA hydratase / long-chain 3-hydroxyacyl-CoA dehydrogenase: HADHA.
19. (S)-3-Hydroxyoctanoyl-CoA <=> 3-Oxooctanoyl-CoA. (S)-3-Hydroxyoctanoyl-CoA + NAD+ <=> 3-Oxooctanoyl-CoA + NADH + H+ (R04745, EC 1.1.1.211, 1.1.1.35). Catalysed by 3-hydroxyacyl-CoA dehydrogenase: HADH; enoyl-CoA hydratase / 3-hydroxyacyl-CoA dehydrogenase / 3,2-trans-enoyl-CoA isomerase: EHHADH; enoyl-CoA hydratase / long-chain 3-hydroxyacyl-CoA dehydrogenase: HADHA.
20. 3-Oxooctanoyl-CoA <=> Hexanoyl-CoA + Acetyl-CoA. Hexanoyl-CoA + Acetyl-CoA <=> CoA + 3-Oxooctanoyl-CoA (R04747, EC 2.3.1.16). Catalysed by acetyl-CoA acyltransferase 2: ACAA2; acetyl-CoA acyltransferase: HADHB; acetyl-CoA acyltransferase 1: ACAA1.
21. Hexanoyl-CoA => trans-Hex-2-enoyl-CoA. Hexanoyl-CoA + FAD <=> trans-Hex-2-enoyl-CoA + FADH2 (R04751, EC 1.3.3.6, 1.3.8.1, 1.3.8.5, 1.3.8.7, 1.3.8.8). Catalysed by acyl-CoA oxidase: ACOX1, ACOX3; butyryl-CoA dehydrogenase: ACADS (698196); acyl-CoA dehydrogenase: ACADM; long-chain-acyl-CoA dehydrogenase: ACADL; short-chain 2-methylacyl-CoA dehydrogenase: ACADSB (707487).
22. trans-Hex-2-enoyl-CoA <=> (S)-Hydroxyhexanoyl-CoA. (S)-Hydroxyhexanoyl-CoA <=> trans-Hex-2-enoyl-CoA + H2O (R04749, EC 4.2.1.17). Catalysed by enoyl-CoA hydratase: ECHS1; enoyl-CoA hydratase / 3-hydroxyacyl-CoA dehydrogenase / 3,2-trans-enoyl-CoA isomerase: EHHADH; enoyl-CoA hydratase / long-chain 3-hydroxyacyl-CoA dehydrogenase: HADHA.
23. (S)-Hydroxyhexanoyl-CoA <=> 3-Oxohexanoyl-CoA. (S)-Hydroxyhexanoyl-CoA + NAD+ <=> 3-Oxohexanoyl-CoA + NADH + H+ (R04748, EC 1.1.1.211, 1.1.1.35). Catalysed by 3-hydroxyacyl-CoA dehydrogenase: HADH; enoyl-CoA hydratase / 3-hydroxyacyl-CoA dehydrogenase / 3,2-trans-enoyl-CoA isomerase: EHHADH; enoyl-CoA hydratase / long-chain 3-hydroxyacyl-CoA dehydrogenase: HADHA.
24. 3-Oxohexanoyl-CoA <=> Butanoyl-CoA + Acetyl-CoA. Acetyl-CoA + Butanoyl-CoA <=> CoA + 3-Oxohexanoyl-CoA (R01177, EC 2.3.1.16, 2.3.1.9). Catalysed by acetyl-CoA C-acetyltransferase: ACAT2 (100427660), ACAT1 (707653); acetyl-CoA acyltransferase 2: ACAA2; acetyl-CoA acyltransferase: HADHB; acetyl-CoA acyltransferase 1: ACAA1.
